Lactobacillus plantarum strain FlyG11.1.2 (Tjmoutinho/Lactobacillus): Vitamin B6 metabolism
Organism: Lactiplantibacillus plantarum
7 reactions and 5 genes.
The model file names no subsystems; reactions are grouped by the subsystem or pathway that their identifiers have in BiGG, VMH, KEGG or MetaCyc, so a group may be only a fragment of its pathway.

1. D-erythrose 4-phosphate:NAD+ oxidoreductase, EC 1.2.1.72
   H2O + NAD + D-Erythrose4-phosphate => NADH + 2 H+ + 4-Phosphoerythronate  (cytosol)
   Genes: 1590_._614_._peg_._718

2. ATP:pyridoxal 5'-phosphotransferase, EC 2.7.1.35
   ATP + Pyridoxal <=> ADP + Pyridoxal phosphate + H+  (cytosol)
   Genes: 1590_._614_._peg_._1072

3. O-Phospho-4-hydroxy-L-threonine phospho-lyase (adding water), EC 4.2.3.1
   H2O + 4-(Phosphonooxy)-threonine => Phosphate + 4-Hydroxy-L-threonine  (cytosol)
   Genes: 1590_._614_._peg_._3112 or 1590_._614_._peg_._3113

4. ATP:pyridoxine 5'-phosphotransferase, EC 2.7.1.-, 2.7.1.35
   ATP + Pyridoxol <=> ADP + H+ + Pyridoxine phosphate  (cytosol)
   Genes: 1590_._614_._peg_._1072

5. ATP:pyridoxal 5'-phosphotransferase, EC 2.7.1.35
   ATP + PM <=> ADP + H+ + Pyridoxamine phosphate  (cytosol)
   Genes: 1590_._614_._peg_._1072

6. O-Phospho-4-hydroxy-L-threonine:2-oxoglutarate aminotransferase, EC 2.6.1.52
   2-Oxoglutarate + 4-(Phosphonooxy)-threonine <=> L-Glutamate + 2-Oxo-3-hydroxy-4-phosphobutanoate  (cytosol)
   Genes: 1590_._614_._peg_._1559

7. Pyridoxal 5-phosphate synthase
   L-Glutamine + Glyceraldehyde3-phosphate + D-Ribulose5-phosphate => 3 H2O + Phosphate + Pyridoxal phosphate + L-Glutamate + H+  (cytosol)

Genes: 1590_._614_._peg_._718, 1590_._614_._peg_._1072, 1590_._614_._peg_._3112, 1590_._614_._peg_._3113, 1590_._614_._peg_._1559